Other glycan degradation - Leptolyngbya sp. O-77
KEGG pathway let00511
Organism: Leptolyngbya sp. O-77 (Prokaryotes > Bacteria > Cyanobacteriota > Leptolyngbya)
The steps and any description are KEGG's general ones. This genome's genes are matched to them by orthology.
Class: Metabolism > Glycan biosynthesis and metabolism

Genes
  mngB (O77CONTIG1_02719): Mannosylglycerate hydrolase [K01191; EC 3.2.1.24]
  O77CONTIG1_01465: hypothetical protein [K17108; EC 3.2.1.45]
